One subsystem of E. coli iJR904 (bioasp/meneco-pp), a genome-scale metabolic model of an organism or community that the file does not name: 6 reactions.
The model file names no subsystems; reactions are grouped by the subsystem or pathway that their identifiers have in BiGG, VMH, KEGG or MetaCyc, so a group may be only a fragment of its pathway.

- H2O + L-Histidinol phosphate → Phosphate + L-Histidinol in the cytosol. Histidinol-phosphatase (EC 3.1.3.15), no gene assigned.
- H2O + L-Histidinol + 2 NAD+ → 3 H+ + his-L + 2 NADH in the cytosol. Histidinol dehydrogenase (EC 1.1.1.23), no gene assigned.
- D-erythro-1-(Imidazol-4-yl)glycerol 3-phosphate → 3-(Imidazol-4-yl)-2-oxopropyl phosphate + H2O in the cytosol. Imidazoleglycerol-phosphate dehydratase (EC 4.2.1.19), no gene assigned.
- H2O + 1-(5-Phosphoribosyl)-ATP → 1-(5-Phosphoribosyl)-AMP + H+ + Diphosphate in the cytosol. Phosphoribosyl-ATP pyrophosphatase (EC 3.6.1.31), no gene assigned.
- H2O + 1-(5-Phosphoribosyl)-AMP → 1-(5-Phosphoribosyl)-5-[(5-phosphoribosylamino)methylideneamino]imidazole-4-carboxamide in the cytosol. Phosphoribosyl-AMP cyclohydrolase (EC 3.5.4.19), no gene assigned.
- ATP C10H12N5O13P3 + Alpha-D-Ribose 5-phosphate ⇌ H+ + AMP C10H12N5O7P + 5-Phospho-alpha-D-ribose 1-diphosphate in the cytosol. Phosphoribosylpyrophosphate synthetase (EC 2.7.6.1), no gene assigned.

Subsystem: Histidine metabolism